Nitrogen cycle - Gluconobacter oxydans H24
KEGG pathway goh01310
Organism: Gluconobacter oxydans H24 (Prokaryotes > Bacteria > Alphaproteobacteria > Gluconobacter)
Derived from the reference map by orthology, which does not show that the pathway is active here.
Class: Pathway map

This map is essentially the same as map00910 Nitrogen metabolism, but an emphasis here is how chemical compounds are transformed as a biogeochemical cycle and how different microorganisms are involved in specific transformation processes represented by KEGG module M numbers. They include: nitrogen fixation of converting atmospheric nitrogen to ammonia by diazotrophs, such as Rhizobium and Klebsiella, nitrification or oxidation of ammonia to nitrite and nitrate by denitrifying bacteria, such as Nitrosospira, denitrification or reduction of nitrate ultimately to molecular nitrogen by denitrifying bacteria, such as Pseudomonas, dissimilatory nitrate reduction from nitrate to ammonia by many bacteria including Enterobacteria, and annamox or anaerobic ammonium oxidation for conversion of nitrite and ammonium ion directly to molecular nitrogen by certain Planctomycetota. In the nitrogen cycle, eukaryotes are involved only in the energy-consuming assimilatory nitrate reduction. More details of organism groups responsible for each transformation step can be viewed from Taxonomy mapping.

Reactions:
  Nitrite => Ammonia. Ammonia + 3 NAD+ + 2 H2O <=> Nitrite + 3 NADH + 3 H+ (R00787, EC 1.7.1.15). Catalysed by nitrite reductase (NADH) large subunit: B932_2990.
